AGORA2 Escherichia coli KTE231: Folate metabolism
Organism: Escherichia coli KTE231
29 reactions and 33 genes.

- chorismate + L-glutamine → 4-amino-4-deoxychorismate + L-glutamate in the cytosol. 4-amino-4-deoxychorismate synthase (EC 2.6.1.85), encoded by 1169323.3.1938_22.peg or 1169323.3.3645_21.peg. MetaNetX MNXR30623.
- 4-amino-4-deoxychorismate → 4-Aminobenzoate + H+ + Pyruvate in the cytosol. 4-aminobenzoate synthase (EC 4.1.3.38), encoded by 1169323.3.1185.peg. MetaNetX MNXR467.
- 2-Amino-4-hydroxy-6-hydroxymethyl-7,8-dihydropteridine + 4-Aminobenzoate → Dihydropteroate + H2O in the cytosol. dihydropteroate synthase (EC 2.5.1.15), encoded by (WP_000764731.1 or WC9_RS07550) or WP_000445212.1. MetaNetX MNXR1587.
- ATP + Dihydropteroate + L-glutamate → ADP + 7,8-Dihydrofolate + H+ + phosphate in the cytosol. dihydrofolate synthase (EC 6.3.2.12), encoded by 1169323.3.2534_11_19.peg. MetaNetX MNXR32670.
- 7,8-Dihydrofolate + NADP+ ⇌ Folate + NADPH in the cytosol. dihydrofolate reductase (EC 1.5.1.3), encoded by WC9_RS15890 or (WP_000624375.1 or WC9_RS0126055). MetaNetX MNXR2269.
- 7,8-Dihydrofolate + H+ + NADPH ⇌ NADP+ + 5,6,7,8-Tetrahydrofolate in the cytosol. Dihydrofolate Reductase (EC 1.5.1.3), encoded by 1169323.3.2850_12.peg or 1169323.3.4925_12.peg. Rhea 15012; KEGG R00939; MetaNetX MNXR97401.
- 5-formyltetrahydrofolate(2-) + L-glutamate ⇌ H+ + N-Formyl-L-glutamate + 5,6,7,8-Tetrahydrofolate in the cytosol. 5-Formyltetrahydrofolate:L-glutamate N-formiminotransferase, encoded by WC9_RS07070 or WP_000004443.1.
- ATP + L-glutamate + 5,6,7,8-Tetrahydrofolate → ADP + H+ + phosphate + Tetrahydrofolyl-[Glu](2) in the cytosol. TetrahydrofolateL-glutamate gamma-ligase (ADP-forming) (EC 6.3.2.17), encoded by 1169323.3.2534_11_19.peg. MetaNetX MNXR82872.
- 5-Formiminotetrahydrofolate + L-glutamate ⇌ N-Formimidoyl-L-glutamate + H+ + 5,6,7,8-Tetrahydrofolate in the cytosol. Glutamate formiminotransferase (EC 2.1.2.5) @ Glutamate formyltransferase, encoded by WC9_RS07070 or WP_000004443.1. MetaNetX MNXR32839.
- Glycine + NAD+ + 5,6,7,8-Tetrahydrofolate → CO2 + 5,10-Methylenetetrahydrofolate + NADH + Ammonium in the cytosol. Glycine Cleavage System (EC 2.1.2.10), encoded by WP_001028614.1 or WC9_RS11210. MetaNetX MNXR83036.
- 5-Methyltetrahydrofolate + NADP+ ⇌ 2 H+ + 5,10-Methylenetetrahydrofolate + NADPH in the cytosol. methylenetetrahydrofolate reductase NADPH2 (EC 1.5.1.20), encoded by WC9_RS03435 or WP_000007512.1. MetaNetX MNXR3645.
- 5,10-Methylenetetrahydrofolate + NADP+ ⇌ 5,10-Methenyltetrahydrofolate + NADPH in the cytosol. Methylenetetrahydrofolate Dehydrogenase (NADP) (EC 1.5.1.5), encoded by WC9_RS22405 and WC9_RS22405. Rhea 22815; KEGG R01220; MetaNetX MNXR101749.
- 5-formyltetrahydrofolate(2-) + H+ ⇌ H2O + 5,10-Methenyltetrahydrofolate in the cytosol. aminomethyltransferase, encoded by WC9_RS11210 or WP_001028614.1. MetaNetX MNXR2272.
- H2O + 5,10-Methenyltetrahydrofolate ⇌ 10-Formyltetrahydrofolate + H+ in the cytosol. Methenyltetrahydrofolate Cyclohydrolase (EC 3.5.4.9), encoded by WC9_RS22405 and WC9_RS22405. Rhea 23703; KEGG R01655; MetaNetX MNXR101748.
- 10-Formyltetrahydrofolate + ATP + 4 L-glutamate → 10-formyltetrahydrofolate-[Glu](5) + ADP + 3 H2O + H+ + phosphate in the cytosol. Folylpolyglutamate Synthetase (10Fthf) (EC 6.3.2.17), encoded by WC9_RS11990 and WC9_RS11990. MetaNetX MNXR81305.
- 10-Formyltetrahydrofolate + H2O → Formate + H+ + 5,6,7,8-Tetrahydrofolate in the cytosol. formyltetrahydrofolate deformylase (EC 3.5.1.10), encoded by WC9_RS17585 or WP_000555849.1. MetaNetX MNXR2317.
- N2-Formyl-N1-(5-phospho-D-ribosyl)glycinamide + 2 H+ + 5,6,7,8-Tetrahydrofolate ⇌ N1-(5-Phospho-D-ribosyl)glycinamide + H2O + 5,10-Methenyltetrahydrofolate in the cytosol. rxn03005, encoded by WP_001028614.1 or WC9_RS11210.
- 2-Amino-4-hydroxy-6-hydroxymethyl-7,8-dihydropteridine diphosphate + 4-Aminobenzoate → Dihydropteroate + Diphosphate in the cytosol. dihydropteroate synthase (EC 2.5.1.15), encoded by 1169323.3.3489.peg. MetaNetX MNXR69004.
- 7,8-dihydroneopterin 3-triphosphate(4-) + 3 H2O → Dihydroneopterin + 2 H+ + 3 phosphate in the cytosol. alkaline phosphatase (Dihydroneopterin) (EC 3.1.3.1), encoded by WP_000814390.1 or WC9_RS23135. MetaNetX MNXR603.
- Dihydroneopterin → 2-Amino-4-hydroxy-6-hydroxymethyl-7,8-dihydropteridine + glycolaldehyde in the cytosol. dihydroneopterin aldolase (EC 4.1.2.25), encoded by 1169323.3.3370_7.peg. MetaNetX MNXR1567.
- 2-Amino-4-hydroxy-6-hydroxymethyl-7,8-dihydropteridine + ATP → 2-Amino-4-hydroxy-6-hydroxymethyl-7,8-dihydropteridine diphosphate + AMP + H+ in the cytosol. 2-amino-4-hydroxy-6-hydroxymethyldihydropteridine diphosphokinase (EC 2.7.6.3), encoded by 1169323.3.5021.peg. MetaNetX MNXR55638.
- meso-2,6-Diaminoheptanedioate + H2O + NADP+ ⇌ H+ + L-2-Amino-6-oxopimelate + NADPH + Ammonium in the cytosol. Meso-diaminopimelate D-dehydrogenase (EC 1.4.1.16), encoded by 1169323.3.3053.peg. MetaNetX MNXR93769.
- 7,8-dihydroneopterin 3-triphosphate(4-) + H2O → Dihydroneopterin monophosphate + H+ + Diphosphate in the cytosol. Dihydroneopterin triphosphate pyrophosphatase (EC 3.6.1.-), no gene assigned. MetaNetX MNXR1717.
- Dihydroneopterin monophosphate + H2O → Dihydroneopterin + phosphate in the cytosol. Dihydroneopterin monophosphate dephosphorylase (EC 3.6.1.-), no gene assigned. MetaNetX MNXR1716.
- 5-formyltetrahydrofolate(2-) + ATP → ADP + 5,10-Methenyltetrahydrofolate + phosphate in the cytosol. 5-Formethyltetrahydrofolate Cyclo-Ligase (EC 6.3.3.2), encoded by WP_000192751.1 or WC9_RS09140. Rhea 10491; KEGG R02301; MetaNetX MNXR99668.
- GTP + H2O → Formamidopyrimidine nucleoside triphosphate in the cytosol. GTP 7, 8-8, 9-Dihydrolase (EC 3.5.4.16), encoded by WC9_RS12790 or (WC9_RS05010 or WP_001065715.1). MetaNetX MNXR2834.
- Formamidopyrimidine nucleoside triphosphate + H2O → 2,5-Diaminopyrimidine nucleoside triphosphate + Formate + H+ in the cytosol. Formamidopyrimidine Nucleoside Triphosphate 7, 8-8, 9-Dihydrolase (EC 3.5.4.16), encoded by WC9_RS12790 or (WC9_RS05010 or WP_001065715.1). MetaNetX MNXR85297.
- 2,5-Diaminopyrimidine nucleoside triphosphate → 2,5-Diamino-6-(5-triphosphoryl-3,4-trihydroxy-2-oxopentyl)- amino-4-oxopyrimidine in the cytosol. GTP 7, 8-8, 9-Dihydrolase (EC 3.5.4.16), encoded by WC9_RS12790 or (WC9_RS05010 or WP_001065715.1). MetaNetX MNXR74388.
- 7,8-dihydroneopterin 3-triphosphate(4-) + H2O → 2,5-Diamino-6-(5-triphosphoryl-3,4-trihydroxy-2-oxopentyl)- amino-4-oxopyrimidine in the cytosol. 2-Amino-4-Hydroxy-6- (Erythro-1, 2, 3-Trihydroxypropyl) Dihydropteridine Triphosphate 7, 8-8, 9-Dihydrolase (EC 3.5.4.16), encoded by WC9_RS12790 or (WP_001065715.1 or WC9_RS05010). MetaNetX MNXR74304.

Genes: WC9_RS07070, WP_000004443.1, 1169323.3.1185.peg, 1169323.3.1938_22.peg, 1169323.3.3645_21.peg, WP_000814390.1, WC9_RS23135, 1169323.3.3053.peg, WC9_RS15890, WP_000624375.1, WC9_RS0126055, 1169323.3.2850_12.peg, 1169323.3.4925_12.peg, 1169323.3.2534_11_19.peg, 1169323.3.3370_7.peg, WP_000764731.1, WC9_RS07550, WP_000445212.1, 1169323.3.3489.peg, WC9_RS11210, WP_001028614.1, WC9_RS11990, WP_000192751.1, WC9_RS09140, WC9_RS17585, WP_000555849.1, 1169323.3.5021.peg, WC9_RS03435, WP_000007512.1, WC9_RS22405, WC9_RS12790, WC9_RS05010, WP_001065715.1